One subsystem of YL44 (AGStecher/OMM12-Resource), a genome-scale metabolic model of Akkermansia muciniphila: 15 reactions and 1 gene.

1. NAD+ phosphohydrolase, EC 3.6.1.23, 3.6.1.9, 3.6.1.19
   H2O + NAD => 2 H+ + AMP + Nicotinamide ribonucleotide  (cytosol)
   Genes: QQR32697_1

2. FAD nucleotidohydrolase, EC 3.6.1.23, 3.6.1.9, 3.6.1.19
   H2O + FAD => 2 H+ + AMP + FMN  (cytosol)
   Genes: QQR32697_1

3. UDP-glucose glucophosphohydrolase, EC 3.6.1.23, 3.6.1.9, 3.6.1.19
   H2O + UDP-glucose => 2 H+ + UMP + Glucose-1-phosphate  (cytosol)
   Genes: QQR32697_1

4. GTP diphosphohydrolase (diphosphate-forming), EC 3.6.1.23, 3.6.1.9, 3.6.1.19
   H2O + GTP => PPi + 2 H+ + GMP  (cytosol)
   Genes: QQR32697_1

5. 3'-phosphoadenylyl-sulfate sulfohydrolase, EC 3.6.1.23, 3.6.1.9, 3.6.1.19
   H2O + 3-phosphoadenylylsulfate => 2 H+ + Adenosine 3-5-bisphosphate + Sulfate  (cytosol)
   Genes: QQR32697_1

6. Uridine triphosphate pyrophosphohydrolase, EC 3.6.1.23, 3.6.1.9, 3.6.1.19
   H2O + UTP => PPi + 2 H+ + UMP  (cytosol)
   Genes: QQR32697_1

7. Inosine 5'-triphosphate pyrophosphohydrolase, EC 3.6.1.23, 3.6.1.9, 3.6.1.19
   H2O + ITP => PPi + 2 H+ + IMP  (cytosol)
   Genes: QQR32697_1

8. 2'-Deoxyguanosine 5'-triphosphate diphosphohydrolase, EC 3.6.1.23, 3.6.1.9, 3.6.1.19
   H2O + dGTP => PPi + 2 H+ + dGMP  (cytosol)
   Genes: QQR32697_1

9. dUTP nucleotidohydrolase, EC 3.6.1.23, 3.6.1.9, 3.6.1.19
   H2O + dUTP => PPi + 2 H+ + dUMP  (cytosol)
   Genes: QQR32697_1

10. XTP pyrophosphohydrolase, EC 3.6.1.23, 3.6.1.9, 3.6.1.19
   H2O + XTP => PPi + 2 H+ + XMP  (cytosol)
   Genes: QQR32697_1

11. Deamino-NAD+ nucleotidohydrolase, EC 3.6.1.23, 3.6.1.9, 3.6.1.19
   H2O + Deamido-NAD => 2 H+ + AMP + Nicotinate ribonucleotide  (cytosol)
   Genes: QQR32697_1

12. Dephospho-CoA nucleotidohydrolase, EC 3.6.1.23, 3.6.1.9, 3.6.1.19
   H2O + Dephospho-CoA => 2 H+ + AMP + Phosphopantetheine  (cytosol)
   Genes: QQR32697_1

13. 2'-Deoxyinosine-5'-triphosphate pyrophosphohydrolase, EC 3.6.1.23, 3.6.1.9, 3.6.1.19
   H2O + dITP => PPi + 2 H+ + dIMP  (cytosol)
   Genes: QQR32697_1

14. Dinucleotide nucleotidohydrolase, EC 3.6.1.23, 3.6.1.9, 3.6.1.19
   H2O + Dinucleotide => 2 Mononucleotide  (cytosol)
   Genes: QQR32697_1

15. inosine triphosphate pyrophosphatase, EC 3.6.1.23, 3.6.1.9, 3.6.1.19
   H2O + 6-Thioinosine-5'-triphosphate => PPi + H+ + 6-Thioinosine 5'-monophosphate  (cytosol)
   Genes: QQR32697_1

Subsystem: pyrimidine deoxyribonucleotides dephosphorylation